Cardiolipin Biosynthesis CL(i-13:0/18:0/18:2(9Z,11Z)/20:0) (SMP0240051)

Organism: Homo sapiens
Category: Metabolite Pathway / Metabolic

Summary:
Cardiolipin (CL) is an important component of the inner mitochondrial membrane where it constitutes about 20% of the total lipid composition. It is essential for the optimal function of numerous enzymes that are involved in mitochondrial energy metabolism (Wikipedia). Cardiolipin biosynthesis occurs mainly in the mitochondria, but there also exists an alternative synthesis route for CDP-diacylglycerol that takes place in the endoplasmic reticulum. This second route may supplement this pathway. All membrane-localized enzymes are coloured dark green in the image. First, dihydroxyacetone phosphate (or glycerone phosphate) from glycolysis is used by the cytosolic enzyme glycerol-3-phosphate dehydrogenase [NAD(+)] to synthesize sn-glycerol 3-phosphate. Second, the mitochondrial outer membrane enzyme glycerol-3-phosphate acyltransferase esterifies an acyl-group to the sn-1 position of sn-glycerol 3-phosphate to form 1-acyl-sn-glycerol 3-phosphate (lysophosphatidic acid or LPA). Third, the enzyme 1-acyl-sn-glycerol-3-phosphate acyltransferase converts LPA into phosphatidic acid (PA or 1,2-diacyl-sn-glycerol 3-phosphate) by esterifying an acyl-group to the sn-2 position of the glycerol backbone. PA is then transferred to the inner mitochondrial membrane to continue cardiolipin synthesis. Fourth, magnesium-dependent phosphatidate cytidylyltransferase catalyzes the conversion of PA into CDP-diacylglycerol. Fifth, CDP-diacylglycerol--glycerol-3-phosphate 3-phosphatidyltransferase synthesizes phosphatidylglycerophosphate (PGP). Sixth, phosphatidylglycerophosphatase and protein-tyrosine phosphatase dephosphorylates PGP to form phosphatidylglycerol (PG). Last, cardiolipin synthase catalyzes the synthesis of cardiolipin by transferring a phosphatidyl group from a second CDP-diacylglycerol to PG. It requires a divalent metal cation cofactor.

Reactions among these elements:
1. Dihydroxyacetone phosphate + NADH => Glycerol 3-phosphate + NAD; catalyst: Glycerol-3-phosphate dehydrogenase [NAD(+)], cytoplasmic (GPD1)
2. Isotridecanoyl-CoA + Glycerol 3-phosphate => Coenzyme A + LysoPA(i-13:0/0:0); catalyst: Glycerol-3-phosphate acyltransferase (GPAM)

Proteins:
Glycerol-3-phosphate dehydrogenase [NAD(+)], cytoplasmic (GPD1, P21695); 1-Acyl-sn-glycerol-3-phosphate acyltransferase epsilon (AGPAT5, Q9NUQ2); Phosphatidate cytidylyltransferase 2 (CDS2, O95674); CDP-diacylglycerol--glycerol-3-phosphate 3-phosphatidyltransferase, mitochondrial (PGS1, Q32NB8); Phosphatidylglycerophosphatase and protein-tyrosine phosphatase 1 (PTPMT1, Q8WUK0); Cardiolipin synthase (CRLS1, Q9UJA2); Glycerol-3-phosphate acyltransferase

Genes in the diagram:
GPAM

Metabolites:
Coenzyme A; Cytidine monophosphate; Cytidine triphosphate; Dihydroxyacetone phosphate; Glycerol 3-phosphate; Hydrogen Ion; Isotridecanoyl-CoA; LysoPA(i-13:0/0:0); NAD; NADH; PG(16:0/16:0); Phosphate; Pyrophosphate; Stearoyl-CoA; Water

References:
PMID 16678169, PMID 21173190, PMID 22409430, PMID 18238778, PMID 16460752, PMID 24549054, PMID 7772607, PMID 14702039, PMID 17974005